KBase model GCF_000242455.2: Pentose and glucuronate interconversions
Organism: Singulisphaera acidiphila DSM 18658
6 reactions and 6 genes.
The model file names no subsystems; reactions are grouped by the subsystem or pathway that their identifiers have in BiGG, VMH, KEGG or MetaCyc, so a group may be only a fragment of its pathway.

reaction | equation | compartment | EC | gene rule | PMID
rxn01114_c0: ATP:D-ribulose 5-phosphotransferase | ATP + D-Ribulose ⇌ ADP + H+ + D-Ribulose5-phosphate | cytosol | 2.7.1.16, 2.7.1.47 | SINAC_RS05240 | -
rxn01044_c0: D-xylose aldose-ketose-isomerase | Xylose ⇌ D-Lyxulose | cytosol | 5.3.1.5 | SINAC_RS27795 and SINAC_RS07465 | -
rxn01199_c0: ATP:D-xylulose 5-phosphotransferase | ATP + D-Lyxulose ⇌ ADP + H+ + D-Xylulose5-phosphate | cytosol | 2.7.1.17 | SINAC_RS27925 | -
rxn00213_c0: UTP:alpha-D-glucose-1-phosphate uridylyltransferase | UTP + Glucose-1-phosphate ⇌ PPi + UDP-glucose | cytosol | 2.7.7.9 | SINAC_RS14025 | -
rxn01763_c0: ATP:L-ribulose 5-phosphotransferase | ATP + L-Ribulose ⇌ ADP + H+ + L-ribulose-5-phosphate | cytosol | 2.7.1.16 | SINAC_RS05240 | -
rxn01390_c0: ATP:L-xylulose 1-phosphotransferase | ATP + L-Lyxulose ⇌ ADP + H+ + L-Xylulose 1-phosphate | cytosol | 2.7.1.5 | SINAC_RS01305 | -

Genes: SINAC_RS27925, SINAC_RS05240, SINAC_RS27795, SINAC_RS07465, SINAC_RS14025, SINAC_RS01305